Reactions with no subsystem in Paramagnetospirillum magneticum AMB-1 (part 1 of 2)
Subsystem of KBase model GCF_000009985.1, a genome-scale metabolic model of Paramagnetospirillum magneticum AMB-1. It holds 205 reactions and 190 genes.

1. FACOAL160(ISO), EC 6.2.1.3
   ATP + CoA + fa6 => PPi + AMP + fa6coa  (cytosol)
   Genes: AMB_RS14955 and AMB_RS18140 and AMB_RS18165 and AMB_RS13085 and AMB_RS14225

2. isohexadecanoyl-1-acylglycerol-3-phosphate O-acyltransferase, EC 2.3.1.51
   fa6coa + 1-isohexadecanoyl-sn-glycerol 3-phosphate => CoA + H+ + 1,2-diisohexadecanoyl-sn-glycerol 3-phosphate  (cytosol)
   Genes: AMB_RS22580 and AMB_RS22495

3. isohexadecanoyl-phosphatidate cytidylyltransferase, EC 2.7.7.41
   CTP + 1,2-diisohexadecanoyl-sn-glycerol 3-phosphate <=> PPi + H+ + CDP-1,2-diisohexadecanoylglycerol  (cytosol)
   Genes: AMB_RS12530

4. isohexadecanoyl-CDPdiacylglycerol-serine O-phosphatidyltransferase, EC 2.7.8.8
   L-Serine + CDP-1,2-diisohexadecanoylglycerol => CMP + 2 H+ + Diisohexadecanoylphosphatidylserine  (cytosol)
   Genes: AMB_RS03115

5. isohexadecanoyl-phosphatidylserine decarboxylase, EC 4.1.1.65
   2 H+ + Diisohexadecanoylphosphatidylserine <=> CO2 + Diisohexadecanoylphosphatidylethanolamine  (cytosol)
   Genes: AMB_RS03120

6. isohexadecanoyl-CDPdiacylglycerol:sn-glycerol-3-phosphate 3-phosphatidyltransferase, EC 2.7.8.5
   Glycerol-3-phosphate + CDP-1,2-diisohexadecanoylglycerol <=> CMP + Diisohexadecanoylphosphatidylglycerophosphate  (cytosol)
   Genes: AMB_RS19235

7. isohexadecanoyl-Phosphatidylglycerophosphate phosphohydrolase, EC 3.1.3.27
   H2O + Diisohexadecanoylphosphatidylglycerophosphate => Phosphate + H+ + Diisohexadecanoylphosphatidylglycerol  (cytosol)
   Genes: AMB_RS12825

8. isohexadecanoyl-glycerol-3-phosphate O-acyltransferase, EC 2.3.1.15
   Glycerol-3-phosphate + fa6coa => CoA + 1-isohexadecanoyl-sn-glycerol 3-phosphate  (cytosol)
   Genes: AMB_RS11885 and AMB_RS18290

9. 14-methyl-pentadecanoyl-ACP:[acyl-carrier-protein] transferase, EC 2.3.1.0
   CoA + 2 H+ + 14-methyl-pentadecanoyl-ACP <=> fa6coa + ACP  (cytosol)
   Genes: AMB_RS10620

10. [Acyl-carrier-protein] acetyltransferase
   CoA + Myristoyl-ACP <=> Myristoyl-CoA + ACP  (cytosol)
   Genes: AMB_RS10620

11. myristoyl-glycerol-3-phosphate O-acyltransferase, EC 2.3.1.15
   Glycerol-3-phosphate + Myristoyl-CoA => CoA + 1-tetradecanoyl-sn-glycerol 3-phosphate  (cytosol)
   Genes: AMB_RS11885 and AMB_RS18290

12. myristoyl-1-acylglycerol-3-phosphate O-acyltransferase, EC 2.3.1.51
   H+ + Myristoyl-CoA + 1-tetradecanoyl-sn-glycerol 3-phosphate => CoA + 1,2-ditetradecanoyl-sn-glycerol 3-phosphate  (cytosol)
   Genes: AMB_RS22580 and AMB_RS22495

13. stearyl-ACP:[acyl-carrier-protein] transferase, EC 2.3.1.3
   CoA + H+ + Octodecanoyl-ACP <=> strcoa + ACP  (cytosol)
   Genes: AMB_RS10620

14. stearoyl-1-acylglycerol-3-phosphate O-acyltransferase, EC 2.3.1.51
   H+ + strcoa + 1-octadecanoyl-sn-glycerol 3-phosphate => CoA + 1,2-dioctadecanoyl-sn-glycerol 3-phosphate  (cytosol)
   Genes: AMB_RS22580 and AMB_RS22495

15. 13-methyl-tetra-decanoyl-ACP:[acyl-carrier-protein] transferase, EC 2.3.1.0
   CoA + 2 H+ + 13-methyl-tetra-decanoyl-ACP <=> fa3coa + ACP  (cytosol)
   Genes: AMB_RS10620

16. isopentadecanoyl-glycerol-3-phosphate O-acyltransferase, EC 2.3.1.15
   Glycerol-3-phosphate + fa3coa => CoA + 1-isopentadecanoyl-sn-glycerol 3-phosphate  (cytosol)
   Genes: AMB_RS11885 and AMB_RS18290

17. isopentadecanoyl-1-acylglycerol-3-phosphate O-acyltransferase, EC 2.3.1.51
   fa3coa + 1-isopentadecanoyl-sn-glycerol 3-phosphate => CoA + H+ + 1,2-diisopentadecanoyl-sn-glycerol 3-phosphate  (cytosol)
   Genes: AMB_RS22580 and AMB_RS22495

18. isopentadecanoyl-phosphatidate cytidylyltransferase, EC 2.7.7.41
   CTP + 1,2-diisopentadecanoyl-sn-glycerol 3-phosphate <=> PPi + H+ + CDP-1,2-diisopentadecanoylglycerol  (cytosol)
   Genes: AMB_RS12530

19. isopentadecanoyl-CDPdiacylglycerol:sn-glycerol-3-phosphate 3-phosphatidyltransferase, EC 2.7.8.5
   Glycerol-3-phosphate + CDP-1,2-diisopentadecanoylglycerol <=> CMP + Diisopentadecanoylphosphatidylglycerophosphate  (cytosol)
   Genes: AMB_RS19235

20. isopentadecanoyl-Phosphatidylglycerophosphate phosphohydrolase, EC 3.1.3.27
   H2O + Diisopentadecanoylphosphatidylglycerophosphate => Phosphate + H+ + Diisopentadecanoylphosphatidylglycerol  (cytosol)
   Genes: AMB_RS12825

21. isopentadecanoyl-CDPdiacylglycerol-serine O-phosphatidyltransferase, EC 2.7.8.8
   L-Serine + CDP-1,2-diisopentadecanoylglycerol => CMP + 2 H+ + Diisopentadecanoylphosphatidylserine  (cytosol)
   Genes: AMB_RS03115

22. isopentadecanoyl-phosphatidylserine decarboxylase, EC 4.1.1.65
   2 H+ + Diisopentadecanoylphosphatidylserine <=> CO2 + Diisopentadecanoylphosphatidylethanolamine  (cytosol)
   Genes: AMB_RS03120

23. 2-methylbutanoyl-CoA:[acyl-carrier-protein] transferase, EC 2.3.1.0
   2-Methylbutyryl-CoA + ACP <=> CoA + H+ + 2-methylbutyryl-ACP  (cytosol)
   Genes: AMB_RS10620

24. 4-methyl-3-oxo-hexanoyl-ACP:malonyl-[acyl-carrier-protein] C-acyltransferase (decarboxylating), EC 2.3.1.0
   Malonyl-acyl-carrierprotein- + 2-methylbutyryl-ACP => CO2 + ACP + 4-methyl-3-oxo-hexanoyl-ACP  (cytosol)
   Genes: AMB_RS09835 and AMB_RS10635 and AMB_RS11890

25. 2-methylpropionyl-CoA:[acyl-carrier-protein] transferase, EC 2.3.1.0
   Isobutyryl-CoA + ACP <=> CoA + H+ + isobutyryl-ACP  (cytosol)
   Genes: AMB_RS10620

26. 2-methylpropionyl-ACP:malonyl-[acyl-carrier-protein] C-acyltransferase (decarboxylating), EC 2.3.1.0
   Malonyl-acyl-carrierprotein- + isobutyryl-ACP => CO2 + ACP + 4-methyl-3-oxo-pentanoyl-ACP  (cytosol)
   Genes: AMB_RS09835 and AMB_RS11890 and AMB_RS10635

27. 14-methyl-hexa-decanoyl-ACP:[acyl-carrier-protein] transferase, EC 2.3.1.0
   CoA + 2 H+ + 14-methyl-hexa-decanoyl-ACP <=> fa12coa + ACP  (cytosol)
   Genes: AMB_RS10620

28. anteisoheptadecanoyl-1-acylglycerol-3-phosphate O-acyltransferase, EC 2.3.1.51
   fa12coa + 1-anteisoheptadecanoyl-sn-glycerol 3-phosphate => CoA + H+ + 1,2-dianteisoheptadecanoyl-sn-glycerol 3-phosphate  (cytosol)
   Genes: AMB_RS22580 and AMB_RS22495

29. anteisoheptadecanoyl-phosphatidate cytidylyltransferase, EC 2.7.7.41
   CTP + 1,2-dianteisoheptadecanoyl-sn-glycerol 3-phosphate <=> PPi + H+ + CDP-1,2-dianteisoheptadecanoylglycerol  (cytosol)
   Genes: AMB_RS12530

30. anteisoheptadecanoyl-CDPdiacylglycerol-serine O-phosphatidyltransferase, EC 2.7.8.8
   L-Serine + CDP-1,2-dianteisoheptadecanoylglycerol => CMP + 2 H+ + Dianteisoheptadecanoylphosphatidylserine  (cytosol)
   Genes: AMB_RS03115

31. anteisoheptadecanoyl-phosphatidylserine decarboxylase, EC 4.1.1.65
   2 H+ + Dianteisoheptadecanoylphosphatidylserine <=> CO2 + Dianteisoheptadecanoylphosphatidylethanolamine  (cytosol)
   Genes: AMB_RS03120

32. GramNegativeBiomass auto biomass
   35.5403 H2O + 40.1102 ATP + 0.00309647 NAD + 0.00309647 NADP + 0.00309647 CoA + 0.00309647 FAD + 0.00309647 Pyridoxal phosphate + 0.00309647 S-Adenosyl-L-methionine + 0.219088 L-Glutamate + 0.00309647 Heme + 0.00309647 Mn2+ + 0.50987 Glycine + 0.00309647 Zn2+ + 0.427934 L-Alanine + 0.135407 GTP + 0.285438 L-Lysine + 0.200831 L-Aspartate + 0.00309647 GSH + 0.00309647 Sulfate + 0.246697 L-Arginine + 0.0841036 CTP + 0.219088 L-Glutamine + 0.179456 L-Serine + 0.00309647 TPP + 0.00309647 Cu2+ + 0.127801 L-Methionine + 0.0908319 UTP + 0.00309647 Ca2+ + 0.0472019 L-Tryptophan + 0.154519 L-Phenylalanine + 0.120677 L-Tyrosine + 0.0761465 L-Cysteine + 0.00309647 Tetrahydrofolate + 0.00309647 Cl- + 0.375389 L-Leucine + 0.0111807 dATP + 0.00309647 Putrescine + 0.0792636 L-Histidine + 0.184355 L-Proline + 0.200831 L-Asparagine + 0.00309647 Co2+ + 0.352233 L-Valine + 0.211073 L-Threonine + 0.00309647 Calomide + 0.00309647 10-Formyltetrahydrofolate + 0.00309647 K+ + 0.00309647 Riboflavin + 0.0208557 dGTP + 0.00309647 Mg + 0.00309647 Spermidine + 0.241799 L-Isoleucine + 0.00309647 5-Methyltetrahydrofolate + 0.0208557 dCTP + 0.0111807 TTP + 0.00309647 Siroheme + 0.0250106 Bactoprenyl diphosphate + 0.00309647 Fe2+ + 0.00309647 fe3 + 0.00309647 ACP + 0.00309647 2-Demethylmenaquinone 8 + 0.0250106 core oligosaccharide lipid A + 0.00309647 Menaquinone 8 + 0.010648 phosphatidylethanolamine dioctadecanoyl + 0.010648 Phosphatidylglycerol dioctadecanoyl + 0.00309647 Ubiquinone-8 + 0.0250106 Peptidoglycan polymer (n subunits) + 0.010648 Diisoheptadecanoylphosphatidylethanolamine + 0.010648 Dianteisoheptadecanoylphosphatidylethanolamine + 0.010648 Diisoheptadecanoylphosphatidylglycerol + 0.010648 Dianteisoheptadecanoylphosphatidylglycerol + 0.010648 Stearoylcardiolipin (B. subtilis) + 0.010648 Isoheptadecanoylcardiolipin (B. subtilis) + 0.010648 Anteisoheptadecanoylcardiolipin (B. subtilis) + Protein biosynthesis + DNA replication + RNA transcription => 40 ADP + 39.9969 Phosphate + 0.484591 PPi + 40 H+ + 0.00309647 Dimethylbenzimidazole + 0.00309647 Cobinamide + Biomass + 0.00309647 apo-ACP + 0.0250106 Peptidoglycan polymer (n-1 subunits)  (cytosol)

33. Peptidoglycan subunit synthesis
   Undecaprenyl-diphospho-N-acetylmuramoyl--N-acetylglucosamine-L-ala-D-glu-meso-2-6-diaminopimeloyl-D-ala-D-ala + Peptidoglycan polymer (n-1 subunits) <=> Bactoprenyl diphosphate + Peptidoglycan polymer (n subunits)  (cytosol)
   Genes: AMB_RS14925 and AMB_RS16340 and AMB_RS02700

34. anteisoheptadecanoyl-CDPdiacylglycerol:sn-glycerol-3-phosphate 3-phosphatidyltransferase, EC 2.7.8.5
   Glycerol-3-phosphate + CDP-1,2-dianteisoheptadecanoylglycerol <=> CMP + Dianteisoheptadecanoylphosphatidylglycerophosphate  (cytosol)
   Genes: AMB_RS19235

35. anteisoheptadecanoyl-Phosphatidylglycerophosphate phosphohydrolase, EC 3.1.3.27
   H2O + Dianteisoheptadecanoylphosphatidylglycerophosphate => Phosphate + H+ + Dianteisoheptadecanoylphosphatidylglycerol  (cytosol)
   Genes: AMB_RS12825

36. anteisoheptadecanoyl-cardiolipin synthase
   2 Dianteisoheptadecanoylphosphatidylglycerol => Glycerol + Anteisoheptadecanoylcardiolipin (B. subtilis)  (cytosol)

37. anteisoheptadecanoyl-glycerol-3-phosphate O-acyltransferase, EC 2.3.1.15
   Glycerol-3-phosphate + fa12coa => CoA + 1-anteisoheptadecanoyl-sn-glycerol 3-phosphate  (cytosol)
   Genes: AMB_RS11885 and AMB_RS18290

38. 12-methyl-tetra-decanoyl-ACP:[acyl-carrier-protein] transferase, EC 2.3.1.0
   CoA + 2 H+ + 12-methyl-tetra-decanoyl-ACP <=> fa4coa + ACP  (cytosol)
   Genes: AMB_RS10620

39. anteisopentadecanoyl-glycerol-3-phosphate O-acyltransferase, EC 2.3.1.15
   Glycerol-3-phosphate + fa4coa => CoA + 1-anteisopentadecanoyl-sn-glycerol 3-phosphate  (cytosol)
   Genes: AMB_RS11885 and AMB_RS18290

40. anteisopentadecanoyl-1-acylglycerol-3-phosphate O-acyltransferase, EC 2.3.1.51
   fa4coa + 1-anteisopentadecanoyl-sn-glycerol 3-phosphate => CoA + H+ + 1,2-dianteisopentadecanoyl-sn-glycerol 3-phosphate  (cytosol)
   Genes: AMB_RS22580 and AMB_RS22495

41. anteisopentadecanoyl-phosphatidate cytidylyltransferase, EC 2.7.7.41
   CTP + 1,2-dianteisopentadecanoyl-sn-glycerol 3-phosphate <=> PPi + H+ + CDP-1,2-dianteisopentadecanoylglycerol  (cytosol)
   Genes: AMB_RS12530

42. anteisopentadecanoyl-CDPdiacylglycerol-serine O-phosphatidyltransferase, EC 2.7.8.8
   L-Serine + CDP-1,2-dianteisopentadecanoylglycerol => CMP + 2 H+ + Dianteisopentadecanoylphosphatidylserine  (cytosol)
   Genes: AMB_RS03115

43. anteisopentadecanoyl-phosphatidylserine decarboxylase, EC 4.1.1.65
   2 H+ + Dianteisopentadecanoylphosphatidylserine <=> CO2 + Dianteisopentadecanoylphosphatidylethanolamine  (cytosol)
   Genes: AMB_RS03120

44. anteisopentadecanoyl-CDPdiacylglycerol:sn-glycerol-3-phosphate 3-phosphatidyltransferase, EC 2.7.8.5
   Glycerol-3-phosphate + CDP-1,2-dianteisopentadecanoylglycerol <=> CMP + Dianteisopentadecanoylphosphatidylglycerophosphate  (cytosol)
   Genes: AMB_RS19235

45. anteisopentadecanoyl-Phosphatidylglycerophosphate phosphohydrolase, EC 3.1.3.27
   H2O + Dianteisopentadecanoylphosphatidylglycerophosphate => Phosphate + H+ + Dianteisopentadecanoylphosphatidylglycerol  (cytosol)
   Genes: AMB_RS12825

46. 12-methyl-tridecanoyl-ACP:[acyl-carrier-protein] transferase, EC 2.3.1.0
   CoA + 2 H+ + 12-methyl-tridecanoyl-ACP <=> fa1coa + ACP  (cytosol)
   Genes: AMB_RS10620

47. isotetradecanoyl-1-acylglycerol-3-phosphate O-acyltransferase, EC 2.3.1.51
   fa1coa + 1-isotetradecanoyl-sn-glycerol 3-phosphate => CoA + H+ + 1,2-diisotetradecanoyl-sn-glycerol 3-phosphate  (cytosol)
   Genes: AMB_RS22580 and AMB_RS22495

48. isotetradecanoyl-phosphatidate cytidylyltransferase, EC 2.7.7.41
   CTP + 1,2-diisotetradecanoyl-sn-glycerol 3-phosphate <=> PPi + H+ + CDP-1,2-diisotetradecanoylglycerol  (cytosol)
   Genes: AMB_RS12530

49. isotetradecanoyl-CDPdiacylglycerol-serine O-phosphatidyltransferase, EC 2.7.8.8
   L-Serine + CDP-1,2-diisotetradecanoylglycerol => CMP + 2 H+ + Diisotetradecanoylphosphatidylserine  (cytosol)
   Genes: AMB_RS03115

50. isotetradecanoyl-phosphatidylserine decarboxylase, EC 4.1.1.65
   2 H+ + Diisotetradecanoylphosphatidylserine <=> CO2 + Diisotetradecanoylphosphatidylethanolamine  (cytosol)
   Genes: AMB_RS03120

51. isotetradecanoyl-CDPdiacylglycerol:sn-glycerol-3-phosphate 3-phosphatidyltransferase, EC 2.7.8.5
   Glycerol-3-phosphate + CDP-1,2-diisotetradecanoylglycerol <=> CMP + Diisotetradecanoylphosphatidylglycerophosphate  (cytosol)
   Genes: AMB_RS19235

52. isotetradecanoyl-Phosphatidylglycerophosphate phosphohydrolase, EC 3.1.3.27
   H2O + Diisotetradecanoylphosphatidylglycerophosphate => Phosphate + H+ + Diisotetradecanoylphosphatidylglycerol  (cytosol)
   Genes: AMB_RS12825

53. isotetradecanoyl-glycerol-3-phosphate O-acyltransferase, EC 2.3.1.15
   Glycerol-3-phosphate + fa1coa => CoA + 1-isotetradecanoyl-sn-glycerol 3-phosphate  (cytosol)
   Genes: AMB_RS11885 and AMB_RS18290

54. 15-methyl-hexa-decanoyl-ACP:[acyl-carrier-protein] transferase, EC 2.3.1.0
   CoA + 2 H+ + 15-methyl-hexa-decanoyl-ACP <=> fa11coa + ACP  (cytosol)
   Genes: AMB_RS10620

55. isoheptadecanoyl-glycerol-3-phosphate O-acyltransferase, EC 2.3.1.15
   Glycerol-3-phosphate + fa11coa => CoA + 1-isoheptadecanoyl-sn-glycerol 3-phosphate  (cytosol)
   Genes: AMB_RS11885 and AMB_RS18290

56. isoheptadecanoyl-1-acylglycerol-3-phosphate O-acyltransferase, EC 2.3.1.51
   fa11coa + 1-isoheptadecanoyl-sn-glycerol 3-phosphate => CoA + H+ + 1,2-diisoheptadecanoyl-sn-glycerol 3-phosphate  (cytosol)
   Genes: AMB_RS22580 and AMB_RS22495

57. isoheptadecanoyl-phosphatidate cytidylyltransferase, EC 2.7.7.41
   CTP + 1,2-diisoheptadecanoyl-sn-glycerol 3-phosphate <=> PPi + H+ + CDP-1,2-diisoheptadecanoylglycerol  (cytosol)
   Genes: AMB_RS12530

58. isoheptadecanoyl-CDPdiacylglycerol-serine O-phosphatidyltransferase, EC 2.7.8.8
   L-Serine + CDP-1,2-diisoheptadecanoylglycerol => CMP + 2 H+ + Diisoheptadecanoylphosphatidylserine  (cytosol)
   Genes: AMB_RS03115

59. isoheptadecanoyl-phosphatidylserine decarboxylase, EC 4.1.1.65
   2 H+ + Diisoheptadecanoylphosphatidylserine <=> CO2 + Diisoheptadecanoylphosphatidylethanolamine  (cytosol)
   Genes: AMB_RS03120

60. isoheptadecanoyl-CDPdiacylglycerol:sn-glycerol-3-phosphate 3-phosphatidyltransferase, EC 2.7.8.5
   Glycerol-3-phosphate + CDP-1,2-diisoheptadecanoylglycerol <=> CMP + Diisoheptadecanoylphosphatidylglycerophosphate  (cytosol)
   Genes: AMB_RS19235

61. isoheptadecanoyl-Phosphatidylglycerophosphate phosphohydrolase, EC 3.1.3.27
   H2O + Diisoheptadecanoylphosphatidylglycerophosphate => Phosphate + H+ + Diisoheptadecanoylphosphatidylglycerol  (cytosol)
   Genes: AMB_RS12825

62. isoheptadecanoyl-cardiolipin synthase
   2 Diisoheptadecanoylphosphatidylglycerol => Glycerol + Isoheptadecanoylcardiolipin (B. subtilis)  (cytosol)

63. 3-methylbutanoyl-CoA:[acyl-carrier-protein] transferase, EC 2.3.1.0
   Isovaleryl-CoA + ACP <=> CoA + H+ + isovaleryl-ACP  (cytosol)
   Genes: AMB_RS10620

64. 3-methylbutanoyl-ACP:malonyl-[acyl-carrier-protein] C-acyltransferase (decarboxylating), EC 2.3.1.0
   Malonyl-acyl-carrierprotein- + isovaleryl-ACP => CO2 + ACP + 5-methyl-3-oxo-hexanoyl-ACP  (cytosol)
   Genes: AMB_RS09835 and AMB_RS10635 and AMB_RS11890

65. 5-methyl-3-oxo-hexanoyl-ACP:NADP+ oxidoreductase, EC 1.1.1.0
   NADPH + H+ + 5-methyl-3-oxo-hexanoyl-ACP <=> NADP + 5-methyl-3-hydroxy-hexanoyl-ACP  (cytosol)
   Genes: AMB_RS19395 and AMB_RS10540 and AMB_RS13035 and AMB_RS10625 and AMB_RS00675 and AMB_RS10870

66. 5-methyl-3-hydroxy-hexanoyl-ACP hydro-lyase, EC 4.2.1.0
   5-methyl-3-hydroxy-hexanoyl-ACP => H2O + 5-methyl-trans-hex-2-enoyl-ACP  (cytosol)

67. 5-methyl-trans-hex-2-enoyl-ACP:NAD+ oxidoreductase (A-specific), EC 1.3.1.0
   NADH + H+ + 5-methyl-trans-hex-2-enoyl-ACP => NAD + 5-methyl-hexanoyl-ACP  (cytosol)
   Genes: AMB_RS08030 and AMB_RS21370

68. 5-methyl-hexanoyl-ACP:malonyl-[acyl-carrier-protein] C-acyltransferase (decarboxylating), EC 2.3.1.0
   Malonyl-acyl-carrierprotein- + 5-methyl-hexanoyl-ACP => CO2 + ACP + 7-methyl-3-oxo-octanoyl-ACP  (cytosol)
   Genes: AMB_RS09835 and AMB_RS10635 and AMB_RS11890

69. 7-methyl-3-oxo-octanoyl-ACP:NADP+ oxidoreductase, EC 1.1.1.0
   NADPH + H+ + 7-methyl-3-oxo-octanoyl-ACP <=> NADP + 7-methyl-3-hydroxy-octanoyl-ACP  (cytosol)
   Genes: AMB_RS19395 and AMB_RS10540 and AMB_RS13035 and AMB_RS10625 and AMB_RS00675 and AMB_RS10870

70. 7-methyl-3-hydroxy-octanoyl-ACP hydro-lyase, EC 4.2.1.0
   7-methyl-3-hydroxy-octanoyl-ACP => H2O + 7-methyl-trans-oct-2-enoyl-ACP  (cytosol)

71. 7-methyl-trans-oct-2-enoyl-ACP:NAD+ oxidoreductase (A-specific), EC 1.3.1.0
   NADH + H+ + 7-methyl-trans-oct-2-enoyl-ACP => NAD + 7-methyl-octanoyl-ACP  (cytosol)
   Genes: AMB_RS08030 and AMB_RS21370

72. 7-methyl-octanoyl-ACP:malonyl-[acyl-carrier-protein] C-acyltransferase (decarboxylating), EC 2.3.1.0
   Malonyl-acyl-carrierprotein- + 7-methyl-octanoyl-ACP => CO2 + ACP + 9-methyl-3-oxo-decanoyl-ACP  (cytosol)
   Genes: AMB_RS09835 and AMB_RS10635 and AMB_RS11890

73. 9-methyl-3-oxo-decanoyl-ACP:NADP+ oxidoreductase, EC 1.1.1.0
   NADPH + H+ + 9-methyl-3-oxo-decanoyl-ACP <=> NADP + 9-methyl-3-hydroxy-decanoyl-ACP  (cytosol)
   Genes: AMB_RS19395 and AMB_RS10540 and AMB_RS13035 and AMB_RS10625 and AMB_RS00675 and AMB_RS10870

74. 9-methyl-3-hydroxy-decanoyl-ACP hydro-lyase, EC 4.2.1.0
   9-methyl-3-hydroxy-decanoyl-ACP => H2O + 9-methyl-trans-dec-2-enoyl-ACP  (cytosol)

75. 9-methyl-trans-dec-2-enoyl-ACP:NAD+ oxidoreductase (A-specific), EC 1.3.1.0
   NADH + H+ + 9-methyl-trans-dec-2-enoyl-ACP => NAD + 9-methyl-decanoyl-ACP  (cytosol)
   Genes: AMB_RS08030 and AMB_RS21370

76. 9-methyl-decanoyl-ACP:malonyl-[acyl-carrier-protein] C-acyltransferase (decarboxylating), EC 2.3.1.0
   Malonyl-acyl-carrierprotein- + 9-methyl-decanoyl-ACP => CO2 + ACP + 11-methyl-3-oxo-dodecanoyl-ACP  (cytosol)
   Genes: AMB_RS09835 and AMB_RS11890 and AMB_RS10635

77. 11-methyl-3-oxo-dodecanoyl-ACP:NADP+ oxidoreductase, EC 1.1.1.0
   NADPH + H+ + 11-methyl-3-oxo-dodecanoyl-ACP <=> NADP + 11-methyl-3-hydroxy-dodecanoyl-ACP  (cytosol)
   Genes: AMB_RS19395 and AMB_RS10540 and AMB_RS13035 and AMB_RS10625 and AMB_RS00675 and AMB_RS10870

78. 11-methyl-3-hydroxy-dodecanoyl-ACP hydro-lyase, EC 4.2.1.0
   11-methyl-3-hydroxy-dodecanoyl-ACP => H2O + 11-methyl-trans-dodec-2-enoyl-ACP  (cytosol)

79. 11-methyl-trans-dodec-2-enoyl-ACP:NAD+ oxidoreductase (A-specific), EC 1.3.1.0
   NADH + H+ + 11-methyl-trans-dodec-2-enoyl-ACP => NAD + 11-methyl-dodecanoyl-ACP  (cytosol)
   Genes: AMB_RS08030 and AMB_RS21370

80. 11-methyl-dodecanoyl-ACP:malonyl-[acyl-carrier-protein] C-acyltransferase (decarboxylating), EC 2.3.1.0
   Malonyl-acyl-carrierprotein- + 11-methyl-dodecanoyl-ACP => CO2 + ACP + 13-methyl-3-oxo-tetra-decanoyl-ACP  (cytosol)
   Genes: AMB_RS09835 and AMB_RS11890 and AMB_RS10635

81. 13-methyl-3-oxo-tetra-decanoyl-ACP:NADP+ oxidoreductase, EC 1.1.1.0
   NADPH + H+ + 13-methyl-3-oxo-tetra-decanoyl-ACP <=> NADP + 13-methyl-3-hydroxy-tetra-decanoyl-ACP  (cytosol)
   Genes: AMB_RS19395 and AMB_RS10540 and AMB_RS13035 and AMB_RS10625 and AMB_RS00675 and AMB_RS10870

82. 13-methyl-3-hydroxy-tetra-decanoyl-ACP hydro-lyase, EC 4.2.1.0
   13-methyl-3-hydroxy-tetra-decanoyl-ACP => H2O + 13-methyl-trans-tetra-dec-2-enoyl-ACP  (cytosol)

83. 13-methyl-trans-tetra-dec-2-enoyl-ACP:NAD+ oxidoreductase (A-specific), EC 1.3.1.0
   NADH + H+ + 13-methyl-trans-tetra-dec-2-enoyl-ACP => NAD + 13-methyl-tetra-decanoyl-ACP  (cytosol)
   Genes: AMB_RS08030 and AMB_RS21370

84. 13-methyl-tetra-decanoyl-ACP:malonyl-[acyl-carrier-protein] C-acyltransferase (decarboxylating), EC 2.3.1.0
   Malonyl-acyl-carrierprotein- + 13-methyl-tetra-decanoyl-ACP => CO2 + ACP + 15-methyl-3-oxo-hexa-decanoyl-ACP  (cytosol)
   Genes: AMB_RS09835 and AMB_RS10635 and AMB_RS11890

85. 15-methyl-3-oxo-hexa-decanoyl-ACP:NADP+ oxidoreductase, EC 1.1.1.0
   NADPH + H+ + 15-methyl-3-oxo-hexa-decanoyl-ACP <=> NADP + 15-methyl-3-hydroxy-hexa-decanoyl-ACP  (cytosol)
   Genes: AMB_RS19395 and AMB_RS10540 and AMB_RS13035 and AMB_RS10625 and AMB_RS00675 and AMB_RS10870

86. 15-methyl-3-hydroxy-hexa-decanoyl-ACP hydro-lyase, EC 4.2.1.0
   15-methyl-3-hydroxy-hexa-decanoyl-ACP => H2O + 15-methyl-trans-hexa-dec-2-enoyl-ACP  (cytosol)

87. 15-methyl-trans-hexa-dec-2-enoyl-ACP:NAD+ oxidoreductase (A-specific), EC 1.3.1.0
   NADH + H+ + 15-methyl-trans-hexa-dec-2-enoyl-ACP => NAD + 15-methyl-hexa-decanoyl-ACP  (cytosol)
   Genes: AMB_RS08030 and AMB_RS21370

88. 4-methyl-3-oxo-pentanoyl-ACP:NADP+ oxidoreductase, EC 1.1.1.0
   NADPH + H+ + 4-methyl-3-oxo-pentanoyl-ACP <=> NADP + 4-methyl-3-hydroxy-pentanoyl-ACP  (cytosol)
   Genes: AMB_RS19395 and AMB_RS10540 and AMB_RS13035 and AMB_RS10625 and AMB_RS00675 and AMB_RS10870

89. 4-methyl-3-oxo-hexanoyl-ACP:NADP+ oxidoreductase, EC 1.1.1.0
   NADPH + H+ + 4-methyl-3-oxo-hexanoyl-ACP <=> NADP + 4-methyl-3-hydroxy-hexanoyl-ACP  (cytosol)
   Genes: AMB_RS19395 and AMB_RS10540 and AMB_RS13035 and AMB_RS10625 and AMB_RS00675 and AMB_RS10870

90. 4-methyl-3-hydroxy-hexanoyl-ACP hydro-lyase, EC 4.2.1.0
   4-methyl-3-hydroxy-hexanoyl-ACP => H2O + 4-methyl-trans-hex-2-enoyl-ACP  (cytosol)

91. 4-methyl-trans-hex-2-enoyl-ACP:NAD+ oxidoreductase (A-specific), EC 1.3.1.0
   NADH + H+ + 4-methyl-trans-hex-2-enoyl-ACP => NAD + 4-methyl-hexanoyl-ACP  (cytosol)
   Genes: AMB_RS08030 and AMB_RS21370

92. 4-methyl-hexanoyl-ACP:malonyl-[acyl-carrier-protein] C-acyltransferase (decarboxylating), EC 2.3.1.0
   Malonyl-acyl-carrierprotein- + 4-methyl-hexanoyl-ACP => CO2 + ACP + 6-methyl-3-oxo-octanoyl-ACP  (cytosol)
   Genes: AMB_RS09835 and AMB_RS10635 and AMB_RS11890

93. 6-methyl-3-oxo-octanoyl-ACP:NADP+ oxidoreductase, EC 1.1.1.0
   NADPH + H+ + 6-methyl-3-oxo-octanoyl-ACP <=> NADP + 6-methyl-3-hydroxy-octanoyl-ACP  (cytosol)
   Genes: AMB_RS19395 and AMB_RS10540 and AMB_RS13035 and AMB_RS10625 and AMB_RS00675 and AMB_RS10870

94. 6-methyl-3-hydroxy-octanoyl-ACP hydro-lyase, EC 4.2.1.0
   6-methyl-3-hydroxy-octanoyl-ACP => H2O + 6-methyl-trans-oct-2-enoyl-ACP  (cytosol)

95. 6-methyl-trans-oct-2-enoyl-ACP:NAD+ oxidoreductase (A-specific), EC 1.3.1.0
   NADH + H+ + 6-methyl-trans-oct-2-enoyl-ACP => NAD + 6-methyl-octanoyl-ACP  (cytosol)
   Genes: AMB_RS08030 and AMB_RS21370

96. 6-methyl-octanoyl-ACP:malonyl-[acyl-carrier-protein] C-acyltransferase (decarboxylating), EC 2.3.1.0
   Malonyl-acyl-carrierprotein- + 6-methyl-octanoyl-ACP => CO2 + ACP + 8-methyl-3-oxo-decanoyl-ACP  (cytosol)
   Genes: AMB_RS09835 and AMB_RS10635 and AMB_RS11890

97. 8-methyl-3-oxo-decanoyl-ACP:NADP+ oxidoreductase, EC 1.1.1.0
   NADPH + H+ + 8-methyl-3-oxo-decanoyl-ACP <=> NADP + 8-methyl-3-hydroxy-decanoyl-ACP  (cytosol)
   Genes: AMB_RS19395 and AMB_RS10540 and AMB_RS13035 and AMB_RS10625 and AMB_RS00675 and AMB_RS10870